Cardiolipin Biosynthesis CL(18:2(9Z,12Z)/16:1(9Z)/20:2(11Z,14Z)/20:4(5Z,8Z,11Z,14Z)) (SMP0657026)

Organism: Rattus norvegicus
Category: Metabolite Pathway / Metabolic
Propagated by homology from SMP021

Summary
Cardiolipin (CL) is an important component of the inner mitochondrial membrane where it constitutes about 20% of the total lipid composition. It is essential for the optimal function of numerous enzymes that are involved in mitochondrial energy metabolism (Wikipedia). Cardiolipin biosynthesis occurs mainly in the mitochondria, but there also exists an alternative synthesis route for CDP-diacylglycerol that takes place in the endoplasmic reticulum. This second route may supplement this pathway. All membrane-localized enzymes are coloured dark green in the image. First, dihydroxyacetone phosphate (or glycerone phosphate) from glycolysis is used by the cytosolic enzyme glycerol-3-phosphate dehydrogenase [NAD(+)] to synthesize sn-glycerol 3-phosphate. Second, the mitochondrial outer membrane enzyme glycerol-3-phosphate acyltransferase esterifies an acyl-group to the sn-1 position of sn-glycerol 3-phosphate to form 1-acyl-sn-glycerol 3-phosphate (lysophosphatidic acid or LPA). Third, the enzyme 1-acyl-sn-glycerol-3-phosphate acyltransferase converts LPA into phosphatidic acid (PA or 1,2-diacyl-sn-glycerol 3-phosphate) by esterifying an acyl-group to the sn-2 position of the glycerol backbone. PA is then transferred to the inner mitochondrial membrane to continue cardiolipin synthesis. Fourth, magnesium-dependent phosphatidate cytidylyltransferase catalyzes the conversion of PA into CDP-diacylglycerol. Fifth, CDP-diacylglycerol--glycerol-3-phosphate 3-phosphatidyltransferase synthesizes phosphatidylglycerophosphate (PGP). Sixth, phosphatidylglycerophosphatase and protein-tyrosine phosphatase dephosphorylates PGP to form phosphatidylglycerol (PG). Last, cardiolipin synthase catalyzes the synthesis of cardiolipin by transferring a phosphatidyl group from a second CDP-diacylglycerol to PG. It requires a divalent metal cation cofactor.

References
PMID 15057822, PMID 22673903, PMID 15489334, PMID 15632090